Mada85 (Talon-Jost/SynCom): TCA cycle IV (2-oxoglutarate decarboxylase)
Organism: an organism or community that the file does not name
27 reactions and 14 genes.

1. (S)-malate:NAD+ oxidoreductase (rxn00248_c0), EC 1.1.1.37
   NAD + L-Malate <-> H+ + NADH + Oxaloacetate  (cytosol)
   Genes: gnl_DSMZ_unitig_0_quiver_consensus_2477618_2478604

2. acetyl-CoA:oxaloacetate C-acetyltransferase (thioester-hydrolysing) (rxn00256_c0), EC 2.3.3.3, 2.3.3.16, 2.3.3.1, 4.1.3.7
   H2O + Acetyl-CoA + Oxaloacetate -> H+ + CoA + Citrate  (cytosol)
   Genes: gnl_DSMZ_unitig_0_quiver_consensus_685233_686501

3. citrate hydroxymutase (rxn00973_c0), EC 4.2.1.3, 4.2.1.4
   Citrate <-> Isocitrate  (cytosol)
   Genes: gnl_DSMZ_unitig_0_quiver_consensus_960319_962085

4. Isocitrate:NADP+ oxidoreductase (decarboxylating) (rxn00198_c0), EC 1.1.1.42
   NADP + Isocitrate -> CO2 + 2-Oxoglutarate + NADPH  (cytosol)
   Genes: gnl_DSMZ_unitig_0_quiver_consensus_2449663_2451873

5. 2-Oxoglutarate carboxy-lyase (rxn00203_c0), EC 4.1.1.71
   H+ + 2-Oxoglutarate -> CO2 + 4-Oxobutanoate  (cytosol)
   Genes: gnl_DSMZ_unitig_0_quiver_consensus_821352_817957

6. Succinate-semialdehyde:NADP+ oxidoreductase (rxn00509_c0), EC 1.2.1.79
   H2O + NADP + 4-Oxobutanoate -> 2 H+ + NADPH + Succinate  (cytosol)
   Genes: gnl_DSMZ_unitig_0_quiver_consensus_1029169_1030584 or gnl_DSMZ_unitig_0_quiver_consensus_1041515_1042930 or gnl_DSMZ_unitig_0_quiver_consensus_1611197_1609722 or gnl_DSMZ_unitig_0_quiver_consensus_2522823_2521333 or gnl_DSMZ_unitig_0_quiver_consensus_2972428_2973930 or gnl_DSMZ_unitig_0_quiver_consensus_3159363_3157924

7. fumarate reductase complex (i.e. FRD, involved in anaerobic respiration, repressed in aerobic respiration) (rxn09272_c0), EC 1.3.5.1
   Succinate + Ubiquinone-8 -> Fumarate + Ubiquinol-8  (cytosol)
   Genes: gnl_DSMZ_unitig_0_quiver_consensus_2628999_2627053

8. (S)-malate hydro-lyase (fumarate-forming) (rxn00799_c0), EC 4.2.1.2
   L-Malate <-> H2O + Fumarate  (cytosol)
   Genes: gnl_DSMZ_unitig_0_quiver_consensus_3124654_3123254

9. fumarate reductase (rxn08527_c0), EC 1.3.5.1
   Fumarate + Menaquinol 8 -> Succinate + Menaquinone 8  (cytosol)
   Genes: gnl_DSMZ_unitig_0_quiver_consensus_2627050_2626478 and gnl_DSMZ_unitig_0_quiver_consensus_2628999_2627053

10. Succinic dehydrogenase (rxn09417_c0), EC 1.3.5.1
   Succinate + Ubiquinone-6 -> Fumarate + Ubiquinol-6  (cytosol)
   Genes: gnl_DSMZ_unitig_0_quiver_consensus_2628999_2627053

11. fumarate reductase (rxn08528_c0), EC 1.3.5.1
   Fumarate + 2-Demethylmenaquinol 8 -> Succinate + 2-Demethylmenaquinone 8  (cytosol)
   Genes: gnl_DSMZ_unitig_0_quiver_consensus_2627050_2626478 and gnl_DSMZ_unitig_0_quiver_consensus_2628999_2627053

12. succinate dehydrogenase (menaquinol 7:0 proton) (rxn13706_c0), EC 1.3.5.1
   Fumarate [cytosol] + mql7 [extracellular space] <-> Succinate [cytosol] + Menaquinone 7 [extracellular space]
   Genes: gnl_DSMZ_unitig_0_quiver_consensus_2627050_2626478 and gnl_DSMZ_unitig_0_quiver_consensus_2628999_2627053

13. succinate dehydrogenase (methylmenaquinol 7: 0proton) (rxn13707_c0), EC 1.3.5.1
   Fumarate [cytosol] + methymenaquinol 7 [extracellular space] -> Succinate [cytosol] + methylmenaquinone 7 [extracellular space]
   Genes: gnl_DSMZ_unitig_0_quiver_consensus_2627050_2626478 and gnl_DSMZ_unitig_0_quiver_consensus_2628999_2627053

14. menaquinone biosynthesis protein-related (rxn04675_c0), EC 4.1.1.71
   H+ + 2-Oxoglutarate + Isochorismate -> CO2 + Pyruvate + SHCHC  (cytosol)
   Genes: gnl_DSMZ_unitig_0_quiver_consensus_821352_817957

15. Isocitrate:NADP+ oxidoreductase (decarboxylating) (rxn01387_c0), EC 1.1.1.42
   NADP + Isocitrate <-> H+ + NADPH + Oxalosuccinate  (cytosol)
   Genes: gnl_DSMZ_unitig_0_quiver_consensus_2449663_2451873

16. oxalosuccinate carboxy-lyase (2-oxoglutarate-forming) (rxn00199_c0), EC 1.1.1.42
   H+ + Oxalosuccinate -> CO2 + 2-Oxoglutarate  (cytosol)
   Genes: gnl_DSMZ_unitig_0_quiver_consensus_2449663_2451873

17. Isocitrate:NADP+ oxidoreductase (rxn15278_c0), EC 1.1.1.42
   NADP + D-threo-Isocitric acid <-> H+ + NADPH + Oxalosuccinate  (cytosol)
   Genes: gnl_DSMZ_unitig_0_quiver_consensus_2449663_2451873

18. Isocitrate:NADP+ oxidoreductase (rxn15279_c0), EC 1.1.1.42
   NADP + D-erythro-Isocitric acid <-> H+ + NADPH + Oxalosuccinate  (cytosol)
   Genes: gnl_DSMZ_unitig_0_quiver_consensus_2449663_2451873

19. isocitrate hydro-lyase (cis-aconitate-forming) (rxn01388_c0), EC 4.2.1.3, 4.2.1.4
   Isocitrate <-> H2O + cis-Aconitate  (cytosol)
   Genes: gnl_DSMZ_unitig_0_quiver_consensus_960319_962085

20. citrate hydro-lyase (cis-aconitate-forming) (rxn00974_c0), EC 4.2.1.3, 4.2.1.4
   Citrate <-> H2O + cis-Aconitate  (cytosol)
   Genes: gnl_DSMZ_unitig_0_quiver_consensus_960319_962085

21. isocitrate hydro-lyase (cis-aconitate-forming) (rxn15280_c0), EC 4.2.1.3, 4.2.1.4
   D-threo-Isocitric acid <-> H2O + cis-Aconitate  (cytosol)
   Genes: gnl_DSMZ_unitig_0_quiver_consensus_960319_962085

22. isocitrate hydro-lyase (cis-aconitate-forming) (rxn15281_c0), EC 4.2.1.3, 4.2.1.4
   D-erythro-Isocitric acid <-> H2O + cis-Aconitate  (cytosol)
   Genes: gnl_DSMZ_unitig_0_quiver_consensus_960319_962085

23. citrate hydroxymutase (rxn15171_c0), EC 4.2.1.3, 4.2.1.4
   Citrate <-> D-threo-Isocitric acid  (cytosol)
   Genes: gnl_DSMZ_unitig_0_quiver_consensus_960319_962085

24. Isocitrate:NADP+ oxidoreductase (decarboxylating) (rxn15022_c0), EC 1.1.1.42
   NADP + D-threo-Isocitric acid -> CO2 + 2-Oxoglutarate + NADPH  (cytosol)
   Genes: gnl_DSMZ_unitig_0_quiver_consensus_2449663_2451873

25. citrate hydroxymutase (rxn15172_c0), EC 4.2.1.3, 4.2.1.4
   Citrate <-> D-erythro-Isocitric acid  (cytosol)
   Genes: gnl_DSMZ_unitig_0_quiver_consensus_960319_962085

26. Isocitrate:NADP+ oxidoreductase (decarboxylating) (rxn15023_c0), EC 1.1.1.42
   NADP + D-erythro-Isocitric acid -> CO2 + 2-Oxoglutarate + NADPH  (cytosol)
   Genes: gnl_DSMZ_unitig_0_quiver_consensus_2449663_2451873

27. alpha-ketoglutarate decarboxylase (rxn00442_c0), EC 4.1.1.71
   CO2 + Succinatesemialdehyde-thiamindiphosphateanion -> H+ + TPP + 2-Oxoglutarate  (cytosol)
   Genes: gnl_DSMZ_unitig_0_quiver_consensus_821352_817957